SRR9205686.asm1 (Gibbons-Lab/2021_microbiome_course_data): Selenoamino acid metabolism
Organism: an organism or community that the file does not name
6 reactions and 6 genes.
The model file names no subsystems; reactions are grouped by the subsystem or pathway that their identifiers have in BiGG, VMH, KEGG or MetaCyc, so a group may be only a fragment of its pathway.

1. Se-Adenosylselenohomocysteine hydrolase (SEAHCYSHYD), EC 3.3.1.1
   H2O + Se-Adenosylselenohomocysteine → Adenosine + Selenohomocysteine  (cytosol)
   Genes: k141_70_262

2. Se-Adenosylselenohomocysteine hydrolase (SEAHCYSHYD_1), EC 3.3.1.1
   H2O + Se-Adenosylselenohomocysteine ⇌ Adenosine + Selenohomocysteine  (cytosol)
   Genes: k141_70_262

3. Selenate adenylyltransferase (SELADT), EC 2.7.7.4
   ATP + H+ + Selenate → Adenylylselenate + Diphosphate  (cytosol)
   Genes: k141_4_50 or (k141_4_48 and k141_4_49)

4. Adenylyl-selenate kinase (ADSELK), EC 2.7.1.25
   Adenylylselenate + ATP → 3'-Phosphoadenylylselenate + ADP + H+  (cytosol)
   Genes: k141_4_50 or (k141_4_48 and k141_4_49)

5. O3-Acetyl-L-serine acetate-lyase (adding hydrogen sulfide), cytosol (ACSERL), EC 2.5.1.47
   O-Acetyl-L-serine + Selenide → Acetate + Selenocysteine  (cytosol)
   Genes: k141_14_58

6. Selenocysteine lyase (nadph) (SELCYSLY3)
   NADPH + Selenocysteine → L-Alanine + NADP+ + Selenide  (cytosol)
   Genes: k141_84_189